CoA synthesis in Acinetobacter baumannii AB900
Subsystem of AGORA2 Acinetobacter baumannii AB900, a genome-scale metabolic model of Acinetobacter baumannii AB900, version 2.01. It holds 11 reactions and 8 genes.

reaction | equation | compartment | EC | gene rule | PMID
ACPS1: acyl-carrier protein synthase | apoprotein + CoA -> acyl carrier protein + H+ + adenosine 3,5-bismonophosphate(4-) | cytosol | 2.7.8.7 | - | -
MOHMT: 3-methyl-2-oxobutanoate hydroxymethyltransferase | 3-methyl-2-oxobutanoate + H2O + 5,10-Methylenetetrahydrofolate -> 2-Dehydropantoate + 5,6,7,8-Tetrahydrofolate | cytosol | 2.1.2.11 | 557601.3.40.peg | -
DPRr: 2 dehydropantoate 2 reductase | 2-Dehydropantoate + H+ + NADPH <-> NADP+ + (R)-Pantoate | cytosol | 1.1.1.169 | ABBFB_RS00380 | -
PANTS: pantothenate synthase | beta-alanine + ATP + (R)-Pantoate -> AMP + H+ + (R)-Pantothenate + Diphosphate | cytosol | 6.3.2.1 | 557601.3.39.peg | -
PNTK: Pantothenate Kinase | ATP + (R)-Pantothenate -> D-4-Phosphopantothenate + ADP + H+ | cytosol | 2.7.1.33 | 557601.3.578_9.peg | -
PPNCL3: Phosphopantothenate-Cysteine Ligase | D-4-Phosphopantothenate + ATP + L-cysteine -> N-((R)-4-Phosphopantothenoyl)-L-cysteine + AMP + H+ + Diphosphate | cytosol | 6.3.2.-, 6.3.2.5 | ABBFB_RS05055 | -
PPCDC: Phosphopantothenoylcysteine Decarboxylase | N-((R)-4-Phosphopantothenoyl)-L-cysteine + H+ -> CO2 + Pantetheine 4-phosphate | cytosol | 4.1.1.36 | 557601.3.991.peg | -
PTPAT: Phosphopantetheine Adenylyltransferase (Ec 2.7.7.3) | ATP + H+ + Pantetheine 4-phosphate -> Dephospho-CoA + Diphosphate | cytosol | - | 557601.3.532_15.peg | -
DPCOAK: Dephospho Coenzyme A Kinase | ATP + Dephospho-CoA -> ADP + CoA + H+ | cytosol | 2.7.1.24 | 557601.3.269_12.peg | -
r0578: ATP:Pantothenate 4-Phosphotransferase | ATP + pantetheine <-> ADP + H+ + Pantetheine 4-phosphate | cytosol | 2.7.1.33 | 557601.3.578_9.peg | -
r0671: (R)-4-Phosphopantothenate:L-Cysteine Ligase Ec:6.3.2.5 | D-4-Phosphopantothenate + CTP + L-cysteine -> N-((R)-4-Phosphopantothenoyl)-L-cysteine + CMP + H+ + Diphosphate | cytosol | 6.3.2.5 | 557601.3.991.peg | -